One subsystem of Path2Models BMID000000141462, a genome-scale metabolic model of Cellulophaga lytica (strain ATCC 23178 / DSM 7489 / JCM 8516 / NBRC 14961 / NCIMB 1423 / VKM B-1433 / Cy l20): 3 reactions and 4 genes.
The model assigns no subsystems; reactions are grouped by the KEGG pathway of their KEGG reaction, so a group may be only a fragment of its pathway. Arrows are two-way because the pipeline did not curate directions.

reaction | equation | compartment | EC | gene rule | PMID
D-glyceraldehyde-3-phosphate aldose-ketose-isomerase | glycerone phosphate ⇌ D-glyceraldehyde 3-phosphate | intracellular | 5.3.1.1 | tpiA [Celly_2325] or MetaCyc_GHJM_2366_MONOMER | -
myo-Inositol-hexakisphosphate 3-phosphohydrolase | H2O + 1D-myo-inositol hexakisphosphate ⇌ 1D-myo-inositol 1,2,4,5,6-pentakisphosphate(10-) + phosphate | intracellular | 3.1.3.62, 3.1.3.8 | CELLY_RS05100 [Celly_1016] or MetaCyc_GHJM_1037_MONOMER | -
myo-inositol-hexakisphosphate 4-phosphohydrolase | H2O + 1D-myo-inositol hexakisphosphate ⇌ 1D-myo-inositol 1,2,3,5,6-pentakisphosphate(10-) + phosphate | intracellular | 3.1.3.26, 3.1.3.62 | MetaCyc_GHJM_1037_MONOMER | -

Genes: tpiA, MetaCyc_GHJM_2366_MONOMER, CELLY_RS05100, MetaCyc_GHJM_1037_MONOMER

Subsystem: Inositol phosphate metabolism